One subsystem of GCA_002222615.2 (dienerlab/2026_strain_course), a genome-scale metabolic model of an organism or community that the file does not name: 3 reactions and 1 gene.

1. Acetate:CoA ligase (AMP-forming), EC 6.2.1.1
   ATP + CoA + Acetate → H+ + AMP + PPi + Acetyl-CoA  (cytosol)
   Genes: CP022412_2_1114
   KEGG R00235; MetaNetX MNXR95413

2. ATP:acetate adenylyltransferase, EC 6.2.1.1
   ATP + Acetate → PPi + Acetyl adenylate  (cytosol)
   Genes: CP022412_2_1114
   KEGG R00316; MetaNetX MNXR105307

3. acetyl adenylate:CoA acetyltransferase, EC 6.2.1.1
   CoA + Acetyl adenylate → H+ + AMP + Acetyl-CoA  (cytosol)
   Genes: CP022412_2_1114
   KEGG R00236; MetaNetX MNXR105304

Subsystem: PWY-8328